# Carotenoid biosynthesis - Mycobacterium tuberculosis variant bovis BCG Pasteur 1173P2
KEGG pathway mbb00906
Organism: Mycobacterium tuberculosis variant bovis BCG Pasteur 1173P2 (Prokaryotes > Bacteria > Actinomycetota > Mycobacterium)
The steps and any description are KEGG's general ones. This genome's genes are matched to them by orthology.
Class: Metabolism > Metabolism of terpenoids and polyketides

Reactions:
* Geranylgeranyl diphosphate => Prephytoene diphosphate. 2 Geranylgeranyl diphosphate <=> Diphosphate + Prephytoene diphosphate (R02065, EC 2.5.1.32). Catalysed by 15-cis-phytoene synthase: phyA (BCG_3467c).
* Prephytoene diphosphate => 15-cis-Phytoene. Prephytoene diphosphate <=> Diphosphate + 15-cis-Phytoene (R04218, EC 2.5.1.32). Catalysed by 15-cis-phytoene synthase: phyA.
* Prephytoene diphosphate => 15-cis-Phytoene. Prephytoene diphosphate <=> all-trans-Phytoene + Diphosphate (R07270, EC 2.5.1.32). Catalysed by 15-cis-phytoene synthase: phyA.
